Valine, leucine, and isoleucine metabolism in an organism or community that the file does not name
Subsystem of EcuniculiEcunIII-L (maureencarey/paradigm), a genome-scale metabolic model of an organism or community that the file does not name. It holds 3 reactions.
The model file names no subsystems; reactions are grouped by the subsystem or pathway that their identifiers have in BiGG, VMH, KEGG or MetaCyc, so a group may be only a fragment of its pathway.

reaction | equation | compartment | EC | gene rule | PMID
ACHBS: 2-aceto-2-hydroxybutanoate synthase | 2-Oxobutanoate + H+ + Pyruvate -> (S)-2-Aceto-2-hydroxybutanoate + CO2 | cytosol | 2.2.1.6 | - | -
KARA2: Ketol-acid reductoisomerase (2-Acetolactate) | (S)-2-Aceto-2-hydroxybutanoate + H+ + NADPH -> (R)-2,3-Dihydroxy-3-methylpentanoate + NADP+ | cytosol | 1.1.1.86 | - | -
DHAD2: Dihydroxy-acid dehydratase (2,3-dihydroxy-3-methylpentanoate) | (R)-2,3-Dihydroxy-3-methylpentanoate -> (S)-3-Methyl-2-oxopentanoate + H2O | cytosol | 4.2.1.9 | - | -